One subsystem of AGORA2 Escherichia coli TW09109, a genome-scale metabolic model of Escherichia coli TW09109, version 2.01: 27 reactions and 17 genes.

1. oxidoreductase, EC 1.14.13.-
   2-Octaprenyl-3-methyl-6-methoxy-1,4-benzoquinone + NADPH + O2 => H2O + NADP+ + 2-Octaprenyl-3-methyl-5-hydroxy-6-methoxy-1,4-benzoquinone  (cytosol)
   Genes: 1005520.3.921_16.peg

2. 3-demethylubiquinone-9 3-o-methyltransferase, EC 2.1.1.64
   S-Adenosyl-L-methionine + 2-Octaprenyl-3-methyl-5-hydroxy-6-methoxy-1,4-benzoquinone <=> S-Adenosyl-L-homocysteine + Ubiquinone-8  (cytosol)
   Genes: 1005520.3.3421_11.peg or 1005520.3.3421_11.peg

3. S-adenosylmethione,2-demthylmenaquinone methyltransferase (menaquinone 7)
   S-Adenosyl-L-homocysteine + Menaquinol 7 + NADP+ => 2-Demethylmenaquinone 7 + S-Adenosyl-L-methionine + NADPH  (cytosol)

4. 1,4-dihydroxy-2-naphthoate polyprenyltransferase, EC 2.5.1.74
   2-Demethylmenaquinone 7 + CO2 + NADH + Diphosphate => 1,4-Dihydroxy-2-naphthoate + all-trans-Heptaprenyl diphosphate + NAD+  (cytosol)

5. 1,4-dihydroxy-2-naphthoate octaprenyltransferase
   1,4-Dihydroxy-2-naphthoate + all-trans-Octaprenyl diphosphate => 2-Demethylmenaquinone 8 + CO2 + H+ + Diphosphate  (cytosol)
   Genes: 1005520.3.5406.peg

6. S-adenosylmethione:2-demthylmenaquinone methyltransferase (menaquinone 8)
   2-Demethylmenaquinone 8 + S-Adenosyl-L-methionine <=> S-Adenosyl-L-homocysteine + H+ + Menaquinone 8  (cytosol)
   Genes: 1005520.3.5265.peg

7. 1,4-dihydroxy-2-naphthoate octaprenyltransferase, EC 2.5.1.74
   1,4-Dihydroxy-2-naphthoate + H+ + all-trans-Octaprenyl diphosphate => 2-Demethylmenaquinol 8 + CO2 + Diphosphate  (cytosol)

8. S-adenosylmethione:2-demthylmenaquinole methyltransferase (menaquinone 8), EC 2.1.1.163
   2-Demethylmenaquinol 8 + S-Adenosyl-L-methionine => S-Adenosyl-L-homocysteine + H+ + Menaquinol 8  (cytosol)

9. 3-Dimethylubiquinonol 3-methyltransferase, EC 2.1.1.64
   2-Octaprenyl-3-methyl-5-hydroxy-6-methoxy-1,4-benzoquinol + S-Adenosyl-L-methionine => S-Adenosyl-L-homocysteine + H+ + Ubiquinol-8  (cytosol)

10. 2-octaprenyl-6-hydroxyphenol methylase, EC 2.1.1.222, 2.1.1.64
   2-Octaprenyl-6-hydroxyphenol + S-Adenosyl-L-methionine => 2-Octaprenyl-6-methoxyphenol + S-Adenosyl-L-homocysteine + H+  (cytosol)
   Genes: 1005520.3.3421_11.peg or 1005520.3.3421_11.peg

11. 2-octaprenyl-6-methoxyphenol hydroxylase, EC 1.14.13.-
   2-Octaprenyl-6-methoxyphenol + O2 => 2-Octaprenyl-6-methoxy-1,4-benzoquinone + H2O  (cytosol)
   Genes: 1005520.3.4205.peg

12. 2-octaprenyl-6-methoxyphenol hydroxylase (anaerobic), EC 1.14.13.-
   2-Octaprenyl-6-methoxyphenol + 2 ATP + 3 H2O + NAD+ => 2-Octaprenyl-6-methoxy-1,4-benzoquinol + 2 ADP + 3 H+ + NADH + 2 phosphate  (cytosol)

13. 2-Octaprenyl-6-methoxy-benzoquinol methylase, EC 2.1.1.201
   2-Octaprenyl-6-methoxy-1,4-benzoquinol + S-Adenosyl-L-methionine => 2-Octaprenyl-3-methyl-6-methoxy- 1,4-benzoquinol + S-Adenosyl-L-homocysteine + H+  (cytosol)

14. 2-Octaprenyl-3-methyl-6-methoxy-1,4-benzoquinol hydroxylase (anaerobic), EC 1.14.13.-
   2-Octaprenyl-3-methyl-6-methoxy- 1,4-benzoquinol + 2 ATP + 3 H2O + NAD+ => 2-Octaprenyl-3-methyl-5-hydroxy-6-methoxy-1,4-benzoquinol + 2 ADP + 3 H+ + NADH + 2 phosphate  (cytosol)

15. Chorismate pyruvate lyase, EC 4.1.3.40
   chorismate => 4-hydroxybenzoate + Pyruvate  (cytosol)
   Genes: 1005520.3.5451_1.peg

16. Hydroxybenzoate octaprenyltransferase, EC 2.5.1.39
   4-hydroxybenzoate + all-trans-Octaprenyl diphosphate => 3-Octaprenyl-4-hydroxybenzoate + Diphosphate  (cytosol)
   Genes: 1005520.3.5452_4.peg

17. Octaprenyl-hydroxybenzoate decarboxylase, EC 4.1.1.-
   3-Octaprenyl-4-hydroxybenzoate + H+ => 2-Octaprenylphenol + CO2  (cytosol)
   Genes: 1005520.3.5273_6.peg

18. 2-Octaprenylphenol hydroxylase (anaerobic)
   2-Octaprenylphenol + 2 ATP + 3 H2O + NAD+ => 2-Octaprenyl-6-hydroxyphenol + 2 ADP + 3 H+ + NADH + 2 phosphate  (cytosol)

19. 2 succinyl 6 hydroxy 2 4 cyclohexadiene 1 carboxylate synthase, EC 4.2.99.20, 2.2.1.9
   2-Oxoglutarate + H+ + Isochorismate <=> 2-Succinyl-6-hydroxy-2,4-cyclohexadiene-1-carboxylate + CO2 + Pyruvate  (cytosol)

20. O-succinylbenzoate-CoA synthase, EC 4.2.1.-
   2-Succinyl-6-hydroxy-2,4-cyclohexadiene-1-carboxylate => H2O + o-Succinylbenzoate  (cytosol)
   Genes: 1005520.3.3455.peg

21. o-succinylbenzoate-CoA ligase, EC 6.2.1.26
   ATP + CoA + o-Succinylbenzoate => AMP + Diphosphate + O-Succinylbenzoyl-CoA  (cytosol)
   Genes: 1005520.3.3454.peg

22. 1,4-dihydroxy-2-naphthoyl-CoA synthase
   H+ + O-Succinylbenzoyl-CoA => 1,4-Dihydroxy-2-naphthoyl-CoA + H2O  (cytosol)
   Genes: ECTW09109_RS10230

23. 1,4-dihydroxy-2-naphthoyl-CoA hydrolase
   1,4-Dihydroxy-2-naphthoyl-CoA + H2O => CoA + 1,4-Dihydroxy-2-naphthoate + H+  (cytosol)
   Genes: 1005520.3.2593.peg

24. naphthoate synthase, EC 4.1.3.36
   O-Succinylbenzoyl-CoA => CoA + 1,4-Dihydroxy-2-naphthoate  (cytosol)
   Genes: 1005520.3.3456.peg

25. isochorismate synthase, EC 5.4.99.6
   chorismate <=> Isochorismate  (cytosol)
   Genes: 1005520.3.847.peg or 1005520.3.3459.peg

26. 2-succinyl-5-enolpyruvyl-6-hydroxy-3-cyclohexene-1-carboxylic-acid synthase, EC 2.2.1.9
   2-Oxoglutarate + H+ + Isochorismate => 2-Succinyl-5-enolpyruvyl-6-hydroxy-3-cyclohexene-1-carboxylate + CO2  (cytosol)
   Genes: 1005520.3.3458.peg

27. 2-succinyl-6-hydroxy-2,4-cyclohexadiene-1-carboxylate synthase, EC 4.2.99.20
   2-Succinyl-5-enolpyruvyl-6-hydroxy-3-cyclohexene-1-carboxylate => 2-Succinyl-6-hydroxy-2,4-cyclohexadiene-1-carboxylate + Pyruvate  (cytosol)
   Genes: 1005520.3.3457.peg

Subsystem: Ubiquinone and other terpenoid-quinone biosynthesis